A KEGG organism pathway
Organism: Thioflavicoccus mobilis (Prokaryotes > Bacteria > other Gammaproteobacteria > Thioflavicoccus) (part 2 of 2)
Projected from a reference pathway through KEGG orthologs, so not all of it need apply to this organism.

Further reactions:
5,10-Methenyltetrahydrofolate <=> 5,10-Methylenetetrahydrofolate. 5,10-Methylenetetrahydrofolate + NADP+ <=> 5,10-Methenyltetrahydrofolate + NADPH (R01220, EC 1.5.1.5). Catalysed by methylenetetrahydrofolate dehydrogenase (NADP+) / methenyltetrahydrofolate cyclohydrolase: Thimo_0618.
5,10-Methylenetetrahydrofolate <=> 5-Methyltetrahydrofolate. 5-Methyltetrahydrofolate + NAD+ <=> 5,10-Methylenetetrahydrofolate + NADH + H+ (R07168, EC 1.5.1.54). Catalysed by methylenetetrahydrofolate reductase (NADH): Thimo_2180.
(2R)-3-Sulfolactate <=> 3-Sulfopyruvate. (2R)-3-Sulfolactate + NAD+ <=> 3-Sulfopyruvate + NADH + H+ (R07136, EC 1.1.1.37). Catalysed by malate dehydrogenase: Thimo_0239.
D-Fructose 6-phosphate <=> D-Fructose 1,6-bisphosphate. ATP + D-Fructose 6-phosphate <=> ADP + D-Fructose 1,6-bisphosphate (R00756, EC 2.7.1.11). Catalysed by ATP-dependent phosphofructokinase / diphosphate-dependent phosphofructokinase: Thimo_1198.
Oxaloacetate <=> Phosphoenolpyruvate. ATP + Oxaloacetate <=> ADP + Phosphoenolpyruvate + CO2 (R00341, EC 4.1.1.49). Catalysed by phosphoenolpyruvate carboxykinase (ATP): Thimo_2282.
Adenylyl sulfate <=> 3'-Phosphoadenylyl sulfate. ATP + Adenylyl sulfate <=> ADP + 3'-Phosphoadenylyl sulfate (R00509, EC 2.7.1.25). Catalysed by adenylylsulfate kinase: Thimo_1205.
Benzaldehyde <=> Benzoate. Benzaldehyde + NAD+ + H2O <=> Benzoate + NADH + H+ (R01419, EC 1.2.1.28). Catalysed by benzaldehyde dehydrogenase (NAD): Thimo_2589.
Hydroxylamine <=> Nitrite. Hydroxylamine + H2O + 4 Ferricytochrome c <=> Nitrite + 4 Ferrocytochrome c + 5 H+ (R10164, EC 1.7.2.6). Catalysed by hydroxylamine dehydrogenase: Thimo_1376.
Thiosulfate <=> Tetrathionate. 2 Thiosulfate + 2 Ferricytochrome c <=> Tetrathionate + 2 Ferrocytochrome c (R00029, EC 1.8.2.2). Catalysed by thiosulfate dehydrogenase: Thimo_0460.
Hydrogen sulfide <=> Sulfur. Hydrogen sulfide + 2 Ferricytochrome c <=> Sulfur + 2 Ferrocytochrome c + 2 H+ (R09499, EC 1.8.2.3). Catalysed by sulfide dehydrogenase [flavocytochrome c] flavoprotein chain: Thimo_2236; cytochrome subunit of sulfide dehydrogenase: Thimo_2235.
Acetylene <=> Ethylene. Acetylene + Reduced ferredoxin + 2 H+ + ATP + H2O <=> Ethylene + Oxidized ferredoxin + ADP + Orthophosphate (R05496, EC 1.18.6.1). Catalysed by nitrogenase molybdenum-iron protein alpha chain: Thimo_3244; nitrogenase iron protein NifH: Thimo_3245; nitrogenase molybdenum-iron protein beta chain: Thimo_3243.
Glycolate <=> Glyoxylate. Glycolate + Oxygen <=> Glyoxylate + Hydrogen peroxide (R00475, EC 1.1.3.15). Catalysed by glycolate dehydrogenase FAD-linked subunit: Thimo_1919; glycolate dehydrogenase FAD-binding subunit: Thimo_1920; glycolate dehydrogenase iron-sulfur subunit: Thimo_1182, Thimo_1921.
Glycolate <=> Glyoxylate. Glycolate + Acceptor <=> Glyoxylate + Reduced acceptor (R00476, EC 1.1.99.14). Catalysed by glycolate dehydrogenase FAD-linked subunit: Thimo_1919; glycolate dehydrogenase FAD-binding subunit: Thimo_1920; glycolate dehydrogenase iron-sulfur subunit: Thimo_1182, Thimo_1921.
Glycolate <=> Glyoxylate. Glycolate + NAD+ <=> Glyoxylate + NADH + H+ (R00717, EC 1.1.1.29). Catalysed by glycerate dehydrogenase: Thimo_0304.
(S)-Malate <=> Glyoxylate. (S)-Malate + CoA <=> Acetyl-CoA + H2O + Glyoxylate (R00472, EC 2.3.3.9). Catalysed by malate synthase: Thimo_1054.
Pyruvate <=> Phosphoenolpyruvate. ATP + Pyruvate <=> ADP + Phosphoenolpyruvate (R00200, EC 2.7.1.40). Catalysed by pyruvate kinase: Thimo_2173, Thimo_2891.
Pyruvate <=> Acetyl-CoA. Pyruvate + CoA + NAD+ <=> Acetyl-CoA + CO2 + NADH + H+ (R00209, EC 1.2.1.104). Catalysed by pyruvate dehydrogenase E1 component: Thimo_1087; dihydrolipoyl dehydrogenase: Thimo_1085; pyruvate dehydrogenase E2 component (dihydrolipoyllysine-residue acetyltransferase): Thimo_1086.
Succinate semialdehyde <=> Succinate. Succinate semialdehyde + NAD+ + H2O <=> Succinate + NADH + H+ (R00713, EC 1.2.1.16). Catalysed by succinate-semialdehyde dehydrogenase / glutarate-semialdehyde dehydrogenase: Thimo_1234.
Succinate semialdehyde <=> Succinate. Succinate semialdehyde + NADP+ + H2O <=> Succinate + NADPH + H+ (R00714, EC 1.2.1.16, 1.2.1.79). Catalysed by succinate-semialdehyde dehydrogenase / glutarate-semialdehyde dehydrogenase: Thimo_1234.
L-Glutamate <=> L-Glutamine. 2 L-Glutamate + 2 Oxidized ferredoxin <=> L-Glutamine + 2-Oxoglutarate + 2 Reduced ferredoxin + 2 H+ (R00021, EC 1.4.7.1). Catalysed by glutamate synthase (ferredoxin): Thimo_0090.
L-Glutamate <=> L-Glutamine. 2 L-Glutamate + NADP+ <=> L-Glutamine + 2-Oxoglutarate + NADPH + H+ (R00114, EC 1.4.1.13). Catalysed by glutamate synthase (NADPH) small chain: Thimo_0091, Thimo_1397.
2-Oxoglutarate <=> Succinyl-CoA. 2-Oxoglutarate + CoA + NAD+ <=> Succinyl-CoA + CO2 + NADH + H+ (R08549, EC 1.2.1.105). Catalysed by 2-oxoglutarate dehydrogenase E1 component: Thimo_0680; dihydrolipoyl dehydrogenase: Thimo_1085; 2-oxoglutarate dehydrogenase E2 component (dihydrolipoamide succinyltransferase): Thimo_0681.
L-Glutamate <=> 4-Aminobutanoate. L-Glutamate <=> 4-Aminobutanoate + CO2 (R00261, EC 4.1.1.15). Catalysed by glutamate decarboxylase: Thimo_1405.
L-Glutamate <=> L-Glutamyl-tRNA(Glu). tRNA(Glu) + L-Glutamate + ATP <=> L-Glutamyl-tRNA(Glu) + Diphosphate + AMP (R05578, EC 6.1.1.17). Catalysed by glutamyl-tRNA synthetase: Thimo_2078.
L-Glutamyl-tRNA(Glu) <=> (S)-4-Amino-5-oxopentanoate. L-Glutamyl-tRNA(Glu) + NADPH + H+ <=> (S)-4-Amino-5-oxopentanoate + tRNA(Glu) + NADP+ (R04109, EC 1.2.1.70). Catalysed by glutamyl-tRNA reductase: Thimo_3131.
(S)-4-Amino-5-oxopentanoate <=> 5-Aminolevulinate. 5-Aminolevulinate <=> (S)-4-Amino-5-oxopentanoate (R02272, EC 5.4.3.8). Catalysed by glutamate-1-semialdehyde 2,1-aminomutase: Thimo_0069.
5-Aminolevulinate <=> Porphobilinogen. 2 5-Aminolevulinate <=> Porphobilinogen + 2 H2O (R00036, EC 4.2.1.24). Catalysed by porphobilinogen synthase: Thimo_0133.
Porphobilinogen <=> Hydroxymethylbilane. 4 Porphobilinogen + H2O <=> Hydroxymethylbilane + 4 Ammonia (R00084, EC 2.5.1.61). Catalysed by hydroxymethylbilane synthase: Thimo_1359.
Hydroxymethylbilane <=> Uroporphyrinogen III. Hydroxymethylbilane <=> Uroporphyrinogen III + H2O (R03165, EC 4.2.1.75). Catalysed by uroporphyrinogen-III synthase: Thimo_1360.
Uroporphyrinogen III <=> Precorrin 2. 2 S-Adenosyl-L-methionine + Uroporphyrinogen III <=> 2 S-Adenosyl-L-homocysteine + Precorrin 2 (R03194, EC 2.1.1.107). Catalysed by uroporphyrin-III C-methyltransferase / precorrin-2 dehydrogenase / sirohydrochlorin ferrochelatase: Thimo_2640.
Precorrin 2 <=> Sirohydrochlorin. Precorrin 2 + NAD+ <=> Sirohydrochlorin + NADH + H+ (R03947, EC 1.3.1.76). Catalysed by uroporphyrin-III C-methyltransferase / precorrin-2 dehydrogenase / sirohydrochlorin ferrochelatase: Thimo_2640.
3-Phospho-D-glycerate <=> 3-Phosphonooxypyruvate. 3-Phospho-D-glycerate + NAD+ <=> 3-Phosphonooxypyruvate + NADH + H+ (R01513, EC 1.1.1.95). Catalysed by D-3-phosphoglycerate dehydrogenase / 2-oxoglutarate reductase: Thimo_1301.
D-Fructose 6-phosphate <=> D-Erythrose 4-phosphate. D-Fructose 6-phosphate + Orthophosphate <=> Acetyl phosphate + D-Erythrose 4-phosphate + H2O (R00761, EC 4.1.2.22). Catalysed by xylulose-5-phosphate/fructose-6-phosphate phosphoketolase: Thimo_1917.
D-Fructose 6-phosphate <=> D-Fructose 1,6-bisphosphate. Diphosphate + D-Fructose 6-phosphate <=> Orthophosphate + D-Fructose 1,6-bisphosphate (R00764, EC 2.7.1.90). Catalysed by ATP-dependent phosphofructokinase / diphosphate-dependent phosphofructokinase: Thimo_1198.
D-Ribose 5-phosphate <=> 5-Phospho-alpha-D-ribose 1-diphosphate. ATP + D-Ribose 5-phosphate <=> AMP + 5-Phospho-alpha-D-ribose 1-diphosphate (R01049, EC 2.7.6.1). Catalysed by ribose-phosphate pyrophosphokinase: Thimo_3135, Thimo_3608.
L-Serine <=> O-Acetyl-L-serine. L-Serine + Acetyl-CoA <=> O-Acetyl-L-serine + CoA (R00586, EC 2.3.1.30). Catalysed by serine O-acetyltransferase: Thimo_1066.
Hydrogen sulfide + O-Acetyl-L-serine <=> Acetate + L-Cysteine. O-Acetyl-L-serine + Hydrogen sulfide <=> L-Cysteine + Acetate (R00897, EC 2.5.1.47). Catalysed by cysteine synthase: Thimo_0923.
L-Serine <=> 5,10-Methylenetetrahydromethanopterin. L-Serine + 5,6,7,8-Tetrahydromethanopterin <=> 5,10-Methylenetetrahydromethanopterin + Glycine + H2O (R09099, EC 2.1.2.1). Catalysed by glycine hydroxymethyltransferase: Thimo_0342.
2-Phospho-D-glycerate <=> 3-Phospho-D-glycerate (R01518, EC 5.4.2.11, 5.4.2.12). Catalysed by 2,3-bisphosphoglycerate-dependent phosphoglycerate mutase: Thimo_1389; 2,3-bisphosphoglycerate-independent phosphoglycerate mutase: Thimo_3374; 2,3-bisphosphoglycerate-dependent phosphoglycerate mutase: Thimo_3160.
alpha-D-Glucose 6-phosphate <=> beta-D-Fructose 6-phosphate (R02740, EC 5.3.1.9). Catalysed by glucose-6-phosphate isomerase: Thimo_3517.
4-Hydroxybenzoate <=> Phenol. 4-Hydroxybenzoate <=> Phenol + CO2 (R01238, EC 4.1.1.61). Catalysed by flavin prenyltransferase: Thimo_0064.
Formate <=> CO2. Formate + Coenzyme F420 <=> CO2 + Reduced coenzyme F420 (R10797, EC 1.17.98.3). Catalysed by formate dehydrogenase (coenzyme F420) beta subunit: Thimo_0255.
3-Hydroxybenzaldehyde <=> 3-Hydroxybenzoate. 3-Hydroxybenzaldehyde + NAD+ + H2O <=> 3-Hydroxybenzoate + NADH + H+ (R07667, EC 1.2.1.28). Catalysed by benzaldehyde dehydrogenase (NAD): Thimo_2589.
4-Cresol <=> 4-Hydroxybenzaldehyde. 4-Cresol + 4 Oxidized azurin + H2O <=> 4-Hydroxybenzaldehyde + 4 Reduced azurin + 4 H+ (R02675, EC 1.17.9.1). Catalysed by 4-cresol dehydrogenase (hydroxylating) flavoprotein subunit: Thimo_2585.
4-Hydroxybenzaldehyde <=> 4-Hydroxybenzoate. 4-Hydroxybenzaldehyde + NAD+ + H2O <=> 4-Hydroxybenzoate + NADH + H+ (R01293, EC 1.2.1.28). Catalysed by benzaldehyde dehydrogenase (NAD): Thimo_2589.
Coenzyme F420 <=> Reduced coenzyme F420. Coenzyme F420 + Hydrogen <=> Reduced coenzyme F420 (R03025, EC 1.12.98.1). Catalysed by coenzyme F420 hydrogenase subunit beta: Thimo_3072.
L-Aspartate 4-semialdehyde <=> (2S,4S)-4-Hydroxy-2,3,4,5-tetrahydrodipicolinate. L-Aspartate 4-semialdehyde + Pyruvate <=> (2S,4S)-4-Hydroxy-2,3,4,5-tetrahydrodipicolinate + H2O (R10147, EC 4.3.3.7). Catalysed by 4-hydroxy-tetrahydrodipicolinate synthase: Thimo_2965.
(S)-Allantoin <=> Allantoate. (S)-Allantoin + H2O <=> Allantoate (R02425, EC 3.5.2.5). Catalysed by allantoinase: Thimo_2421.
Ammonia <=> L-Glutamine. ATP + L-Glutamate + Ammonia <=> ADP + Orthophosphate + L-Glutamine (R00253, EC 6.3.1.2). Catalysed by glutamine synthetase: Thimo_3682.
Sulfite <=> Sulfate. Sulfite + Quinone + H2O <=> Sulfate + Hydroquinone (R11487, EC 1.8.5.6). Catalysed by sulfite dehydrogenase (quinone) subunit SoeA: Thimo_1580; sulfite dehydrogenase (quinone) subunit SoeB: Thimo_1581; sulfite dehydrogenase (quinone) subunit SoeC: Thimo_1582.
O-Succinyl-L-homoserine + Hydrogen sulfide <=> L-Homocysteine + Succinate (R01288, EC 2.5.1.-). Catalysed by O-succinylhomoserine sulfhydrylase: Thimo_2642.
Hydrogen sulfide <=> Polysulfide. n Hydrogen sulfide + n Quinone <=> Polysulfide + n Hydroquinone (R10152, EC 1.8.5.4). Catalysed by sulfide:quinone oxidoreductase: Thimo_0569, Thimo_1567.
Nitrogen <=> Ammonia. 16 ATP + Nitrogen + 8 Reduced ferredoxin + 8 H+ + 16 H2O <=> 16 Orthophosphate + 16 ADP + 8 Oxidized ferredoxin + 2 Ammonia + Hydrogen (R05185, EC 1.18.6.1). Catalysed by nitrogenase molybdenum-iron protein alpha chain: Thimo_3244; nitrogenase iron protein NifH: Thimo_3245; nitrogenase molybdenum-iron protein beta chain: Thimo_3243.
D-Glucose 1-phosphate <=> UDP-glucose. UTP + D-Glucose 1-phosphate <=> Diphosphate + UDP-glucose (R00289, EC 2.7.7.9). Catalysed by UTP--glucose-1-phosphate uridylyltransferase: Thimo_1713.
UDP-glucose <=> UDP-glucuronate. UDP-glucose + H2O + 2 NAD+ <=> UDP-glucuronate + 2 NADH + 2 H+ (R00286, EC 1.1.1.22). Catalysed by UDPglucose 6-dehydrogenase: Thimo_2879.
Trithionate <=> HSO3-. Trithionate + HO- + NAD+ + 2 H2O <=> 3 HSO3- + NADH + H+ (R00295, EC 1.8.1.22). Catalysed by dissimilatory sulfite reductase alpha subunit: Thimo_0143; dissimilatory sulfite reductase beta subunit: Thimo_0144; dissimilatory sulfite reductase flavoprotein subunit: Thimo_0151.
O-Phospho-L-serine <=> L-Serine. O-Phospho-L-serine + H2O <=> L-Serine + Orthophosphate (R00582, EC 3.1.3.3). Catalysed by phosphoserine phosphatase: Thimo_3639.
Ethanol <=> Acetaldehyde. Ethanol + NAD+ <=> Acetaldehyde + NADH + H+ (R00754, EC 1.1.1.1). Catalysed by alcohol dehydrogenase, propanol-preferring: Thimo_1384.
D-Fructose <=> D-Fructose 1-phosphate. ATP + D-Fructose <=> ADP + D-Fructose 1-phosphate (R00866, EC 2.7.1.3). Catalysed by ketohexokinase: Thimo_2207.
D-Fructose 1-phosphate <=> Glycerone phosphate. D-Fructose 1-phosphate <=> Glycerone phosphate + D-Glyceraldehyde (R02568, EC 4.1.2.13). Catalysed by fructose-bisphosphate aldolase, class II: Thimo_0389, Thimo_2172; fructose-bisphosphate aldolase, class I: Thimo_3191.
beta-D-Glucose <=> beta-D-Glucose 6-phosphate. ATP + beta-D-Glucose <=> ADP + beta-D-Glucose 6-phosphate (R01600, EC 2.7.1.2). Catalysed by glucokinase: Thimo_0415.
alpha-D-Glucose <=> alpha-D-Glucose 6-phosphate. ATP + alpha-D-Glucose <=> ADP + alpha-D-Glucose 6-phosphate (R01786, EC 2.7.1.2). Catalysed by glucokinase: Thimo_0415.
D-Glucose 1-phosphate <=> alpha-D-Glucose 6-phosphate (R00959, EC 5.4.2.2). Catalysed by phosphoglucomutase: Thimo_3043; phosphomannomutase / phosphoglucomutase: Thimo_0741.
Benzoyl phosphate <=> Benzoate. Benzoyl phosphate + H2O <=> Benzoate + Orthophosphate (R01421, EC 3.6.1.7). Catalysed by acylphosphatase: Thimo_1637.
Pyridoxamine <=> Pyridoxal. Pyridoxamine + H2O + Oxygen <=> Pyridoxal + Ammonia + Hydrogen peroxide (R01710, EC 1.4.3.5). Catalysed by pyridoxamine 5'-phosphate oxidase: Thimo_2905.
Pyridoxine <=> Pyridoxal. Pyridoxine + Oxygen <=> Pyridoxal + Hydrogen peroxide (R01711, EC 1.4.3.5). Catalysed by pyridoxamine 5'-phosphate oxidase: Thimo_2905.
O-Phospho-L-homoserine <=> L-Threonine. O-Phospho-L-homoserine + H2O <=> L-Threonine + Orthophosphate (R01466, EC 4.2.3.1). Catalysed by threonine synthase: Thimo_1296.
L-Homoserine <=> L-Aspartate 4-semialdehyde. L-Homoserine + NAD+ <=> L-Aspartate 4-semialdehyde + NADH + H+ (R01773, EC 1.1.1.3). Catalysed by homoserine dehydrogenase: Thimo_1097.
L-Homoserine <=> L-Aspartate 4-semialdehyde. L-Homoserine + NADP+ <=> L-Aspartate 4-semialdehyde + NADPH + H+ (R01775, EC 1.1.1.3). Catalysed by homoserine dehydrogenase: Thimo_1097.
L-Homoserine <=> O-Succinyl-L-homoserine. Succinyl-CoA + L-Homoserine <=> CoA + O-Succinyl-L-homoserine (R01777, EC 2.3.1.46). Catalysed by homoserine O-succinyltransferase/O-acetyltransferase: Thimo_1578.
N-Succinyl-LL-2,6-diaminoheptanedioate <=> LL-2,6-Diaminoheptanedioate. N-Succinyl-LL-2,6-diaminoheptanedioate + H2O <=> Succinate + LL-2,6-Diaminoheptanedioate (R02734, EC 3.5.1.18). Catalysed by succinyl-diaminopimelate desuccinylase: Thimo_2017.
LL-2,6-Diaminoheptanedioate <=> meso-2,6-Diaminoheptanedioate (R02735, EC 5.1.1.7). Catalysed by diaminopimelate epimerase: Thimo_3274.
meso-2,6-Diaminoheptanedioate <=> L-Lysine. meso-2,6-Diaminoheptanedioate <=> L-Lysine + CO2 (R00451, EC 4.1.1.20). Catalysed by diaminopimelate decarboxylase: Thimo_3440.
O-Phospho-L-serine <=> 3-Phosphonooxypyruvate. O-Phospho-L-serine + 2-Oxoglutarate <=> 3-Phosphonooxypyruvate + L-Glutamate (R04173, EC 2.6.1.52). Catalysed by phosphoserine aminotransferase: Thimo_1300.
2,3,4,5-Tetrahydrodipicolinate <=> (2S,4S)-4-Hydroxy-2,3,4,5-tetrahydrodipicolinate. 2,3,4,5-Tetrahydrodipicolinate + NAD+ + H2O <=> (2S,4S)-4-Hydroxy-2,3,4,5-tetrahydrodipicolinate + NADH + H+ (R04198, EC 1.17.1.8). Catalysed by 4-hydroxy-tetrahydrodipicolinate reductase: Thimo_2534.
2,3,4,5-Tetrahydrodipicolinate <=> (2S,4S)-4-Hydroxy-2,3,4,5-tetrahydrodipicolinate. 2,3,4,5-Tetrahydrodipicolinate + NADP+ + H2O <=> (2S,4S)-4-Hydroxy-2,3,4,5-tetrahydrodipicolinate + NADPH + H+ (R04199, EC 1.17.1.8). Catalysed by 4-hydroxy-tetrahydrodipicolinate reductase: Thimo_2534.
2,3,4,5-Tetrahydrodipicolinate <=> N-Succinyl-2-L-amino-6-oxoheptanedioate. Succinyl-CoA + 2,3,4,5-Tetrahydrodipicolinate + H2O <=> CoA + N-Succinyl-2-L-amino-6-oxoheptanedioate (R04365, EC 2.3.1.117). Catalysed by 2,3,4,5-tetrahydropyridine-2,6-dicarboxylate N-succinyltransferase: Thimo_1206.
N-Succinyl-LL-2,6-diaminoheptanedioate <=> N-Succinyl-2-L-amino-6-oxoheptanedioate. N-Succinyl-LL-2,6-diaminoheptanedioate + 2-Oxoglutarate <=> N-Succinyl-2-L-amino-6-oxoheptanedioate + L-Glutamate (R04475, EC 2.6.1.17). Catalysed by acetylornithine/N-succinyldiaminopimelate aminotransferase: Thimo_3283; N-succinyldiaminopimelate aminotransferase: Thimo_1207.
trans-3-Chloro-2-propene-1-ol <=> trans-3-Chloroallyl aldehyde. trans-3-Chloro-2-propene-1-ol + NAD+ <=> trans-3-Chloroallyl aldehyde + NADH + H+ (R05233, EC 1.1.1.1). Catalysed by alcohol dehydrogenase, propanol-preferring: Thimo_1384.
cis-3-Chloro-2-propene-1-ol <=> cis-3-Chloroallyl aldehyde. cis-3-Chloro-2-propene-1-ol + NAD+ <=> cis-3-Chloroallyl aldehyde + NADH + H+ (R05234, EC 1.1.1.1). Catalysed by alcohol dehydrogenase, propanol-preferring: Thimo_1384.
Phenylpropanoate <=> cis-3-(Carboxy-ethyl)-3,5-cyclo-hexadiene-1,2-diol. Phenylpropanoate + Oxygen + NADH + H+ <=> cis-3-(Carboxy-ethyl)-3,5-cyclo-hexadiene-1,2-diol + NAD+ (R06782, EC 1.14.12.19). Catalysed by 3-phenylpropionate/trans-cinnamate dioxygenase ferredoxin component: Thimo_2705.
Biuret <=> Urea-1-carboxylate. Biuret + H2O <=> Urea-1-carboxylate + Ammonia (R05563, EC 3.5.1.84). Catalysed by biuret amidohydrolase: Thimo_3163.
1-Hydroxymethylnaphthalene <=> 1-Naphthaldehyde. 1-Hydroxymethylnaphthalene + NAD+ <=> 1-Naphthaldehyde + NADH + H+ (R06917, EC 1.1.1.1). Catalysed by alcohol dehydrogenase, propanol-preferring: Thimo_1384.
(2-Naphthyl)methanol <=> 2-Naphthaldehyde. (2-Naphthyl)methanol + NAD+ <=> 2-Naphthaldehyde + NADH + H+ (R06927, EC 1.1.1.1). Catalysed by alcohol dehydrogenase, propanol-preferring: Thimo_1384.
Trinitrotoluene <=> 4-Hydroxylamino-2,6-dinitrotoluene. Trinitrotoluene + 2 NADPH + 2 H+ <=> 4-Hydroxylamino-2,6-dinitrotoluene + 2 NADP+ + H2O (R08014, EC 1.-.-.-). Catalysed by N-ethylmaleimide reductase: Thimo_0402, Thimo_2089.
2,4-Diamino-6-nitrotoluene <=> 2,4-Diamino-6-hydroxylaminotoluene (R08034, EC 1.12.99.6, 1.2.7.4). Catalysed by anaerobic carbon-monoxide dehydrogenase catalytic subunit: Thimo_0223; hydrogenase large subunit: Thimo_0777, Thimo_3236, Thimo_3340; hydrogenase small subunit: Thimo_0774, Thimo_3235, Thimo_3343; uptake hydrogenase large subunit: Thimo_3271.
2,4-Diamino-6-hydroxylaminotoluene <=> 2,4,6-Triaminotoluene (R08035, EC 1.8.1.22). Catalysed by dissimilatory sulfite reductase alpha subunit: Thimo_0143; dissimilatory sulfite reductase beta subunit: Thimo_0144; dissimilatory sulfite reductase flavoprotein subunit: Thimo_0151.
Trinitrotoluene <=> 4-Hydroxylamino-2,6-dinitrotoluene. Trinitrotoluene + 2 NADH + 2 H+ <=> 4-Hydroxylamino-2,6-dinitrotoluene + 2 NAD+ + H2O (R08017, EC 1.-.-.-). Catalysed by N-ethylmaleimide reductase: Thimo_0402, Thimo_2089.
Trinitrotoluene <=> 2-Hydroxylamino-4,6-dinitrotoluene. Trinitrotoluene + 2 NADH + 2 H+ <=> 2-Hydroxylamino-4,6-dinitrotoluene + 2 NAD+ + H2O (R08042, EC 1.-.-.-). Catalysed by N-ethylmaleimide reductase: Thimo_0402, Thimo_2089.
2,4-Dimethylphenol <=> 4-Hydroxy-3-methylbenzaldehyde. 2,4-Dimethylphenol + 4 Oxidized azurin + H2O <=> 4-Hydroxy-3-methylbenzaldehyde + 4 Reduced azurin + 4 H+ (R11194, EC 1.17.9.1). Catalysed by 4-cresol dehydrogenase (hydroxylating) flavoprotein subunit: Thimo_2585.

This pathway is Microbial metabolism in diverse environments - Thioflavicoccus mobilis.
KEGG pathway tmb01120

Modules complete in this genome:
Pentose phosphate pathway (Pentose phosphate cycle) (M00004)
Pentose phosphate pathway, oxidative phase, glucose-6P => ribulose-5P (M00006)
Pentose phosphate pathway, non-oxidative phase, fructose-6P => ribose-5P (M00007)
Phosphate acetyltransferase-acetate kinase pathway, acetyl-CoA => acetate (M00579)
Dissimilatory sulfate reduction, sulfate => H2S (M00596)
CAM (Crassulacean acid metabolism), dark (M00168)
Reductive pentose phosphate cycle (Calvin cycle) (M00165)
CAM (Crassulacean acid metabolism), light (M00169)
Nitrogen fixation, nitrogen => ammonia (M00175)
Sulfide oxidation, sulfide => sulfur (M00985)
Methylcitrate cycle (M00982)
